AGORA2 Lysinibacillus sphaericus OT4b 31: Starch and sucrose metabolism
Organism: Lysinibacillus sphaericus OT4b 31
5 reactions and 11 genes.
Reactions are grouped by the subsystem they have in other AGORA2 strains.

- cellobiose + H2O -> 2 D-glucose in the cytoplasm. 1,4-beta-D-Glucan glucohydrolase (EC 3.2.1.21), encoded by H131_RS15655.
- 2 Sucrose <-> 1F-beta-D-Fructosylsucrose + D-glucose in the cytoplasm. Sucrose:sucrose 1F-beta-D-fructosyltransferase, encoded by H131_RS00715 or WP_010857117.1.
- Trehalose <-> Maltose in the cytoplasm. maltose trehalose isomerase (EC 5.4.99.16), encoded by H131_RS13510 or H131_RS04880 or H131_RS13505 or WP_010859726.1 or WP_010857956.1.
- H2O + UDPglucose -> D-Glucose 1-phosphate + 2 H+ + UMP in the cytoplasm. UDPglucose Pyrophosphohydrolase (EC 3.6.1.45, 3.6.1.8, 3.6.1.9), encoded by WP_010859225.1.
- 3-Phospho-D-glyceroyl phosphate + D-Glucose 1-phosphate <-> 3-Phospho-D-glycerate + Alpha-D-Glucose 1,6-bisphosphate in the cytoplasm. 3 phospho D glyceroyl phosphate alpha D glucose 1 phosphate 6 phosphotransferase, encoded by WP_010860183.1 or H131_RS16010.

Genes: H131_RS15655, WP_010860183.1, H131_RS16010, H131_RS13510, H131_RS04880, H131_RS13505, WP_010859726.1, WP_010857956.1, H131_RS00715, WP_010857117.1, WP_010859225.1